One subsystem of mbry_add_from_modelseed_3_2 (xinlia/BuildGEM), a genome-scale metabolic model of Methylocystis bryophila: 18 reactions.
The model file names no subsystems; reactions are grouped by the subsystem or pathway that their identifiers have in BiGG, VMH, KEGG or MetaCyc, so a group may be only a fragment of its pathway.

1. Phosphoenolpyruvate:D-erythrose-4-phosphate C-(1-carboxyvinyl)transferase (phosphate hydrolysing, 2-carboxy-2-oxoethyl-forming), EC 2.5.1.54, 4.1.2.15
   H2O + Phosphoenolpyruvate + D-Erythrose4-phosphate → DAHP + Phosphate  (cytosol)

2. 2-Dehydro-3-deoxy-D-arabino-heptonate 7-phosphate phosphate-lyase (cyclyzing), EC 4.2.3.4
   DAHP → Phosphate + 5-Dehydroquinate  (cytosol)

3. 3-Dehydroquinate hydro-lyase, EC 4.2.1.10
   5-Dehydroquinate ⇌ H2O + 3-Dehydroshikimate  (cytosol)

4. Shikimate:NADP+ 3-oxidoreductase, EC 1.1.1.25, 1.1.1.282
   NADP + Shikimate ⇌ 3-Dehydroshikimate + NADPH + H+  (cytosol)

5. N-(5-Phospho-beta-D-ribosyl)anthranilate ketol-isomerase, EC 5.3.1.24
   N-5-phosphoribosyl-anthranilate ⇌ 1-(2-carboxyphenylamino)-1-deoxyribulose 5-phosphate  (cytosol)

6. 1-(2-Carboxyphenylamino)-1-deoxy-D-ribulose-5-phosphate carboxy-lyase(cyclizing), EC 4.1.1.48
   1-(2-carboxyphenylamino)-1-deoxyribulose 5-phosphate + H+ ⇌ H2O + CO2 + Indoleglycerol phosphate  (cytosol)

7. (1S,2R)-1-C-(indol-3-yl)glycerol 3-phosphate D-glyceraldehyde-3-phosphate-lyase, EC 4.1.2.8, 4.2.1.20
   Indoleglycerol phosphate ⇌ indol + Glyceraldehyde3-phosphate  (cytosol)

8. L-serine hydro-lyase (adding indole; L-tryptophan-forming), EC 4.2.1.122, 4.2.1.20
   L-Serine + indol → H2O + L-Tryptophan  (cytosol)

9. N-(5-Phospho-D-ribosyl)anthranilate:pyrophosphate phosphoribosyl-transferase, EC 2.4.2.18
   PPi + H+ + N-5-phosphoribosyl-anthranilate ⇌ Anthranilate + PRPP  (cytosol)

10. prephenate hydro-lyase (decarboxylating; phenylpyruvate-forming), EC 4.2.1.51, 4.2.1.91
   Prephenate + H+ ⇌ H2O + CO2 + Phenylpyruvate  (cytosol)

11. L-arogenate hydro-lyase (decarboxylating; L-phenylalanine-forming), EC 4.2.1.51, 4.2.1.91
   Pretyrosine + H+ → H2O + CO2 + L-Phenylalanine  (cytosol)

12. Prephenate:NAD+ oxidoreductase(decarboxylating), EC 1.3.1.12
   NAD + Prephenate ⇌ NADH + CO2 + p-hydroxyphenylpyruvate  (cytosol)

13. L-arogenate:NAD+ oxidoreductase, EC 1.3.1.43, 1.3.1.79
   NAD + Pretyrosine → NADH + CO2 + L-Tyrosine  (cytosol)

14. ATP:shikimate 3-phosphotransferase, EC 2.7.1.71
   Shikimate + ATP → ADP + H+ + 3-phosphoshikimate  (cytosol)

15. Phosphoenolpyruvate:3-phosphoshikimate 5-O-(1-carboxyvinyl)-transferase, EC 2.5.1.19
   3-phosphoshikimate + Phosphoenolpyruvate ⇌ Phosphate + 5-O--1-Carboxyvinyl-3-phosphoshikimate  (cytosol)

16. 5-O-(1-Carboxyvinyl)-3-phosphoshikimate phosphate-lyase (chorismate-forming), EC 4.2.3.5
   5-O--1-Carboxyvinyl-3-phosphoshikimate → Chorismate + Phosphate  (cytosol)

17. chorismate pyruvate-lyase (amino-accepting; anthranilate-forming), EC 4.1.3.27
   NH3 + Chorismate → H2O + Pyruvate + H+ + Anthranilate  (cytosol)

18. Chorismate pyruvate-lyase (amino-accepting), EC 4.1.3.27
   L-Glutamine + Chorismate → Pyruvate + L-Glutamate + H+ + Anthranilate  (cytosol)

Subsystem: Phenylalanine, tyrosine and tryptophan biosynthesis